A KEGG organism pathway
Organism: Allobosea sp. RAC05 (Prokaryotes > Bacteria > Alphaproteobacteria > Allobosea)
The steps and any description are KEGG's general ones. This genome's genes are matched to them by orthology.

[Reaction sequence 1]
(1) Acetyl-[acyl-carrier protein] + Malonyl-[acyl-carrier protein] => Acetoacetyl-[acp]. Acetyl-[acyl-carrier protein] + Malonyl-[acyl-carrier protein] <=> Acetoacetyl-[acp] + CO2 + Acyl-carrier protein (R04355, EC 2.3.1.179, 2.3.1.41). Catalysed by 3-oxoacyl-[acyl-carrier-protein] synthase I: fabB (BSY19_1199); 3-oxoacyl-[acyl-carrier-protein] synthase II: fabF (BSY19_2507), BSY19_245, BSY19_246.
(2) Acetoacetyl-[acp] <=> (3R)-3-Hydroxybutanoyl-[acyl-carrier protein]. (3R)-3-Hydroxybutanoyl-[acyl-carrier protein] + NADP+ <=> Acetoacetyl-[acp] + NADPH + H+ (R04533, EC 1.1.1.100). Catalysed by 3-oxoacyl-[acyl-carrier protein] reductase: BSY19_4551, BSY19_3828, BSY19_3037, BSY19_3901, fabG (BSY19_2505), BSY19_2580, BSY19_3421, BSY19_648, BSY19_247, BSY19_907.
(3) (3R)-3-Hydroxybutanoyl-[acyl-carrier protein] <=> But-2-enoyl-[acyl-carrier protein]. (3R)-3-Hydroxybutanoyl-[acyl-carrier protein] <=> But-2-enoyl-[acyl-carrier protein] + H2O (R04428, EC 4.2.1.59). Catalysed by 3-hydroxyacyl-[acyl-carrier protein] dehydratase / trans-2-decenoyl-[acyl-carrier protein] isomerase: fabA (BSY19_1198); 3-hydroxyacyl-[acyl-carrier-protein] dehydratase: fabZ (BSY19_2545), BSY19_244.
(4) But-2-enoyl-[acyl-carrier protein] <=> Butyryl-[acp]. Butyryl-[acp] + NAD+ <=> But-2-enoyl-[acyl-carrier protein] + NADH + H+ (R04429, EC 1.3.1.9). Catalysed by enoyl-[acyl-carrier protein] reductase I: BSY19_3983, BSY19_1201. Alternatively: Butyryl-[acp] + NADP+ <=> But-2-enoyl-[acyl-carrier protein] + NADPH + H+ (R04430, EC 1.3.1.10). Catalysed by enoyl-[acyl-carrier protein] reductase I: BSY19_3983, BSY19_1201.
(5) Butyryl-[acp] + Malonyl-[acyl-carrier protein] => 3-Oxohexanoyl-[acp]. Butyryl-[acp] + Malonyl-[acyl-carrier protein] <=> 3-Oxohexanoyl-[acp] + CO2 + Acyl-carrier protein (R04952, EC 2.3.1.179, 2.3.1.41). Catalysed by 3-oxoacyl-[acyl-carrier-protein] synthase I: fabB; 3-oxoacyl-[acyl-carrier-protein] synthase II: fabF, BSY19_245, BSY19_246.
(6) 3-Oxohexanoyl-[acp] <=> (3R)-3-Hydroxyhexanoyl-[acyl-carrier protein]. (3R)-3-Hydroxyhexanoyl-[acyl-carrier protein] + NADP+ <=> 3-Oxohexanoyl-[acp] + NADPH + H+ (R04953, EC 1.1.1.100). Catalysed by 3-oxoacyl-[acyl-carrier protein] reductase: BSY19_4551, BSY19_3828, BSY19_3037, BSY19_3901, fabG, BSY19_2580, BSY19_3421, BSY19_648, BSY19_247, BSY19_907.
(7) (3R)-3-Hydroxyhexanoyl-[acyl-carrier protein] <=> trans-Hex-2-enoyl-[acp]. (3R)-3-Hydroxyhexanoyl-[acyl-carrier protein] <=> trans-Hex-2-enoyl-[acp] + H2O (R04954, EC 4.2.1.59). Catalysed by 3-hydroxyacyl-[acyl-carrier protein] dehydratase / trans-2-decenoyl-[acyl-carrier protein] isomerase: fabA; 3-hydroxyacyl-[acyl-carrier-protein] dehydratase: fabZ, BSY19_244.
(8) trans-Hex-2-enoyl-[acp] <=> Hexanoyl-[acp]. Hexanoyl-[acp] + NAD+ <=> trans-Hex-2-enoyl-[acp] + NADH + H+ (R04955, EC 1.3.1.9). Catalysed by enoyl-[acyl-carrier protein] reductase I: BSY19_3983, BSY19_1201. Alternatively: Hexanoyl-[acp] + NADP+ <=> trans-Hex-2-enoyl-[acp] + NADPH + H+ (R04956, EC 1.3.1.10). Catalysed by enoyl-[acyl-carrier protein] reductase I: BSY19_3983, BSY19_1201.
(9) Hexanoyl-[acp] + Malonyl-[acyl-carrier protein] => 3-Oxooctanoyl-[acp]. Hexanoyl-[acp] + Malonyl-[acyl-carrier protein] <=> 3-Oxooctanoyl-[acp] + CO2 + Acyl-carrier protein (R04957, EC 2.3.1.179, 2.3.1.41). Catalysed by 3-oxoacyl-[acyl-carrier-protein] synthase I: fabB; 3-oxoacyl-[acyl-carrier-protein] synthase II: fabF, BSY19_245, BSY19_246.
(10) 3-Oxooctanoyl-[acp] <=> (3R)-3-Hydroxyoctanoyl-[acyl-carrier protein]. (3R)-3-Hydroxyoctanoyl-[acyl-carrier protein] + NADP+ <=> 3-Oxooctanoyl-[acp] + NADPH + H+ (R04536, EC 1.1.1.100). Catalysed by 3-oxoacyl-[acyl-carrier protein] reductase: BSY19_4551, BSY19_3828, BSY19_3037, BSY19_3901, fabG, BSY19_2580, BSY19_3421, BSY19_648, BSY19_247, BSY19_907.
(11) (3R)-3-Hydroxyoctanoyl-[acyl-carrier protein] <=> trans-Oct-2-enoyl-[acp]. (3R)-3-Hydroxyoctanoyl-[acyl-carrier protein] <=> trans-Oct-2-enoyl-[acp] + H2O (R04537, EC 4.2.1.59). Catalysed by 3-hydroxyacyl-[acyl-carrier protein] dehydratase / trans-2-decenoyl-[acyl-carrier protein] isomerase: fabA; 3-hydroxyacyl-[acyl-carrier-protein] dehydratase: fabZ, BSY19_244.
(12) trans-Oct-2-enoyl-[acp] <=> Octanoyl-[acp]. Octanoyl-[acp] + NAD+ <=> trans-Oct-2-enoyl-[acp] + NADH + H+ (R04958, EC 1.3.1.9). Catalysed by enoyl-[acyl-carrier protein] reductase I: BSY19_3983, BSY19_1201. Alternatively: Octanoyl-[acp] + NADP+ <=> trans-Oct-2-enoyl-[acp] + NADPH + H+ (R04959, EC 1.3.1.10). Catalysed by enoyl-[acyl-carrier protein] reductase I: BSY19_3983, BSY19_1201.
(13) Octanoyl-[acp] + Malonyl-[acyl-carrier protein] => 3-Oxodecanoyl-[acp]. Octanoyl-[acp] + Malonyl-[acyl-carrier protein] <=> 3-Oxodecanoyl-[acp] + CO2 + Acyl-carrier protein (R04960, EC 2.3.1.179, 2.3.1.41). Catalysed by 3-oxoacyl-[acyl-carrier-protein] synthase I: fabB; 3-oxoacyl-[acyl-carrier-protein] synthase II: fabF, BSY19_245, BSY19_246.
(14) 3-Oxodecanoyl-[acp] <=> (3R)-3-Hydroxydecanoyl-[acyl-carrier protein]. (3R)-3-Hydroxydecanoyl-[acyl-carrier protein] + NADP+ <=> 3-Oxodecanoyl-[acp] + NADPH (R04534, EC 1.1.1.100). Catalysed by 3-oxoacyl-[acyl-carrier protein] reductase: BSY19_4551, BSY19_3828, BSY19_3037, BSY19_3901, fabG, BSY19_2580, BSY19_3421, BSY19_648, BSY19_247, BSY19_907.
(15) (3R)-3-Hydroxydecanoyl-[acyl-carrier protein] <=> trans-Dec-2-enoyl-[acp]. (3R)-3-Hydroxydecanoyl-[acyl-carrier protein] <=> trans-Dec-2-enoyl-[acp] + H2O (R04535, EC 4.2.1.59). Catalysed by 3-hydroxyacyl-[acyl-carrier protein] dehydratase / trans-2-decenoyl-[acyl-carrier protein] isomerase: fabA; 3-hydroxyacyl-[acyl-carrier-protein] dehydratase: fabZ, BSY19_244.
(16) trans-Dec-2-enoyl-[acp] <=> Decanoyl-[acp]. Decanoyl-[acp] + NAD+ <=> trans-Dec-2-enoyl-[acp] + NADH + H+ (R04961, EC 1.3.1.9). Catalysed by enoyl-[acyl-carrier protein] reductase I: BSY19_3983, BSY19_1201. Alternatively: Decanoyl-[acp] + NADP+ <=> trans-Dec-2-enoyl-[acp] + NADPH + H+ (R04962, EC 1.3.1.10). Catalysed by enoyl-[acyl-carrier protein] reductase I: BSY19_3983, BSY19_1201.
(17) Decanoyl-[acp] + Malonyl-[acyl-carrier protein] => 3-Oxododecanoyl-[acp]. Decanoyl-[acp] + Malonyl-[acyl-carrier protein] <=> 3-Oxododecanoyl-[acp] + CO2 + Acyl-carrier protein (R04963, EC 2.3.1.179, 2.3.1.41). Catalysed by 3-oxoacyl-[acyl-carrier-protein] synthase I: fabB; 3-oxoacyl-[acyl-carrier-protein] synthase II: fabF, BSY19_245, BSY19_246.
(18) 3-Oxododecanoyl-[acp] <=> (3R)-3-Hydroxydodecanoyl-[acyl-carrier protein]. (3R)-3-Hydroxydodecanoyl-[acyl-carrier protein] + NADP+ <=> 3-Oxododecanoyl-[acp] + NADPH + H+ (R04964, EC 1.1.1.100). Catalysed by 3-oxoacyl-[acyl-carrier protein] reductase: BSY19_4551, BSY19_3828, BSY19_3037, BSY19_3901, fabG, BSY19_2580, BSY19_3421, BSY19_648, BSY19_247, BSY19_907.
(19) (3R)-3-Hydroxydodecanoyl-[acyl-carrier protein] <=> trans-Dodec-2-enoyl-[acp]. (3R)-3-Hydroxydodecanoyl-[acyl-carrier protein] <=> trans-Dodec-2-enoyl-[acp] + H2O (R04965, EC 4.2.1.59). Catalysed by 3-hydroxyacyl-[acyl-carrier protein] dehydratase / trans-2-decenoyl-[acyl-carrier protein] isomerase: fabA; 3-hydroxyacyl-[acyl-carrier-protein] dehydratase: fabZ, BSY19_244.
(20) trans-Dodec-2-enoyl-[acp] <=> Dodecanoyl-[acyl-carrier protein]. Dodecanoyl-[acyl-carrier protein] + NAD+ <=> trans-Dodec-2-enoyl-[acp] + NADH + H+ (R04724, EC 1.3.1.9). Catalysed by enoyl-[acyl-carrier protein] reductase I: BSY19_3983, BSY19_1201. Alternatively: Dodecanoyl-[acyl-carrier protein] + NADP+ <=> trans-Dodec-2-enoyl-[acp] + NADPH + H+ (R04725, EC 1.3.1.10). Catalysed by enoyl-[acyl-carrier protein] reductase I: BSY19_3983, BSY19_1201.
(21) Dodecanoyl-[acyl-carrier protein] + Malonyl-[acyl-carrier protein] => 3-Oxotetradecanoyl-[acp]. Dodecanoyl-[acyl-carrier protein] + Malonyl-[acyl-carrier protein] <=> 3-Oxotetradecanoyl-[acp] + CO2 + Acyl-carrier protein (R04726, EC 2.3.1.179, 2.3.1.41). Catalysed by 3-oxoacyl-[acyl-carrier-protein] synthase I: fabB; 3-oxoacyl-[acyl-carrier-protein] synthase II: fabF, BSY19_245, BSY19_246.
(22) 3-Oxotetradecanoyl-[acp] <=> (3R)-3-Hydroxytetradecanoyl-[acyl-carrier protein]. (3R)-3-Hydroxytetradecanoyl-[acyl-carrier protein] + NADP+ <=> 3-Oxotetradecanoyl-[acp] + NADPH + H+ (R04566, EC 1.1.1.100). Catalysed by 3-oxoacyl-[acyl-carrier protein] reductase: BSY19_4551, BSY19_3828, BSY19_3037, BSY19_3901, fabG, BSY19_2580, BSY19_3421, BSY19_648, BSY19_247, BSY19_907.
(23) (3R)-3-Hydroxytetradecanoyl-[acyl-carrier protein] <=> trans-Tetradec-2-enoyl-[acp]. (3R)-3-Hydroxytetradecanoyl-[acyl-carrier protein] <=> trans-Tetradec-2-enoyl-[acp] + H2O (R04568, EC 4.2.1.59). Catalysed by 3-hydroxyacyl-[acyl-carrier protein] dehydratase / trans-2-decenoyl-[acyl-carrier protein] isomerase: fabA; 3-hydroxyacyl-[acyl-carrier-protein] dehydratase: fabZ, BSY19_244.
(24) trans-Tetradec-2-enoyl-[acp] <=> Tetradecanoyl-[acp]. Tetradecanoyl-[acp] + NAD+ <=> trans-Tetradec-2-enoyl-[acp] + NADH + H+ (R04966, EC 1.3.1.9). Catalysed by enoyl-[acyl-carrier protein] reductase I: BSY19_3983, BSY19_1201. Alternatively: Tetradecanoyl-[acp] + NADP+ <=> trans-Tetradec-2-enoyl-[acp] + NADPH + H+ (R04967, EC 1.3.1.10). Catalysed by enoyl-[acyl-carrier protein] reductase I: BSY19_3983, BSY19_1201.
(25) Tetradecanoyl-[acp] + Malonyl-[acyl-carrier protein] => 3-Oxohexadecanoyl-[acp]. Tetradecanoyl-[acp] + Malonyl-[acyl-carrier protein] <=> 3-Oxohexadecanoyl-[acp] + CO2 + Acyl-carrier protein (R04968, EC 2.3.1.179, 2.3.1.41). Catalysed by 3-oxoacyl-[acyl-carrier-protein] synthase I: fabB; 3-oxoacyl-[acyl-carrier-protein] synthase II: fabF, BSY19_245, BSY19_246.
(26) 3-Oxohexadecanoyl-[acp] <=> (3R)-3-Hydroxypalmitoyl-[acyl-carrier protein]. (3R)-3-Hydroxypalmitoyl-[acyl-carrier protein] + NADP+ <=> 3-Oxohexadecanoyl-[acp] + NADPH + H+ (R04543, EC 1.1.1.100). Catalysed by 3-oxoacyl-[acyl-carrier protein] reductase: BSY19_4551, BSY19_3828, BSY19_3037, BSY19_3901, fabG, BSY19_2580, BSY19_3421, BSY19_648, BSY19_247, BSY19_907.
(27) (3R)-3-Hydroxypalmitoyl-[acyl-carrier protein] <=> trans-Hexadec-2-enoyl-[acp]. (3R)-3-Hydroxypalmitoyl-[acyl-carrier protein] <=> trans-Hexadec-2-enoyl-[acp] + H2O (R04544, EC 4.2.1.59). Catalysed by 3-hydroxyacyl-[acyl-carrier protein] dehydratase / trans-2-decenoyl-[acyl-carrier protein] isomerase: fabA; 3-hydroxyacyl-[acyl-carrier-protein] dehydratase: fabZ, BSY19_244.
(28) trans-Hexadec-2-enoyl-[acp] <=> Hexadecanoyl-[acp]. Hexadecanoyl-[acp] + NAD+ <=> trans-Hexadec-2-enoyl-[acp] + NADH + H+ (R04969, EC 1.3.1.9). Catalysed by enoyl-[acyl-carrier protein] reductase I: BSY19_3983, BSY19_1201. Alternatively: Hexadecanoyl-[acp] + NADP+ <=> trans-Hexadec-2-enoyl-[acp] + NADPH + H+ (R04970, EC 1.3.1.10). Catalysed by enoyl-[acyl-carrier protein] reductase I: BSY19_3983, BSY19_1201.

[Reaction sequence 2 (genes listed for only part of it)]
(1) Acetyl-CoA <=> Malonyl-CoA. ATP + Acetyl-CoA + HCO3- <=> ADP + Orthophosphate + Malonyl-CoA (R00742, EC 6.4.1.2). Catalysed by acetyl-CoA carboxylase, biotin carboxylase subunit: accC (BSY19_2791); acetyl-CoA carboxylase carboxyl transferase subunit alpha: accA (BSY19_77); acetyl-CoA carboxylase carboxyl transferase subunit beta: accD (BSY19_460); acetyl-CoA carboxylase biotin carboxyl carrier protein: accB (BSY19_2792).
(2) Malonyl-CoA => Malonyl-[acyl-carrier protein]. Malonyl-CoA + Acyl-carrier protein <=> CoA + Malonyl-[acyl-carrier protein] (R01626, EC 2.3.1.39). Catalysed by [acyl-carrier-protein] S-malonyltransferase: fabD (BSY19_2504).
(3) From the substrate of step 1: Acetyl-CoA => Acetyl-[acyl-carrier protein]. Reaction R01624. No gene is listed for this step.
(4) Acetyl-[acyl-carrier protein] + Malonyl-[acyl-carrier protein] => Acetoacetyl-[acp]. Reaction R04355 (fabB, fabF, BSY19_245, BSY19_246), as in step 1 of reaction sequence 1.
Alternative to steps 3-4: Acetyl-CoA + Malonyl-[acyl-carrier protein] => Acetoacetyl-[acp]. Acetyl-CoA + Malonyl-[acyl-carrier protein] <=> Acetoacetyl-[acp] + CoA + CO2 (R10707, EC 2.3.1.180). Catalysed by 3-oxoacyl-[acyl-carrier-protein] synthase III: fabH (BSY19_2220).

[Further reactions]
Hexadecanoic acid => Palmitoyl-CoA. ATP + Hexadecanoic acid + CoA <=> AMP + Palmitoyl-CoA + Diphosphate (R01280, EC 6.2.1.3). Catalysed by long-chain-fatty-acid---CoA ligase: BSY19_3713, BSY19_91, BSY19_2080, BSY19_381.
Acyl-[acyl-carrier protein] + Malonyl-[acyl-carrier protein] => 3-Oxoacyl-[acyl-carrier protein]. Acyl-[acyl-carrier protein] + Malonyl-[acyl-carrier protein] <=> 3-Oxoacyl-[acyl-carrier protein] + CO2 + Acyl-carrier protein (R02768, EC 2.3.1.179, 2.3.1.41). Catalysed by 3-oxoacyl-[acyl-carrier-protein] synthase I: fabB; 3-oxoacyl-[acyl-carrier-protein] synthase II: fabF, BSY19_245, BSY19_246.
3-Oxoacyl-[acyl-carrier protein] <=> (3R)-3-Hydroxyacyl-[acyl-carrier protein]. (3R)-3-Hydroxyacyl-[acyl-carrier protein] + NADP+ <=> 3-Oxoacyl-[acyl-carrier protein] + NADPH + H+ (R02767, EC 1.1.1.100). Catalysed by 3-oxoacyl-[acyl-carrier protein] reductase: BSY19_4551, BSY19_3828, BSY19_3037, BSY19_3901, fabG, BSY19_2580, BSY19_3421, BSY19_648, BSY19_247, BSY19_907.
(3R)-3-Hydroxyacyl-[acyl-carrier protein] <=> trans-2,3-Dehydroacyl-[acyl-carrier protein]. (3R)-3-Hydroxyacyl-[acyl-carrier protein] <=> trans-2,3-Dehydroacyl-[acyl-carrier protein] + H2O (R10208, EC 4.2.1.59). Catalysed by 3-hydroxyacyl-[acyl-carrier protein] dehydratase / trans-2-decenoyl-[acyl-carrier protein] isomerase: fabA; 3-hydroxyacyl-[acyl-carrier-protein] dehydratase: fabZ, BSY19_244.
trans-2,3-Dehydroacyl-[acyl-carrier protein] <=> Acyl-[acyl-carrier protein]. Acyl-[acyl-carrier protein] + NAD+ <=> trans-2,3-Dehydroacyl-[acyl-carrier protein] + NADH + H+ (R01403, EC 1.3.1.9). Catalysed by enoyl-[acyl-carrier protein] reductase I: BSY19_3983, BSY19_1201.
trans-2,3-Dehydroacyl-[acyl-carrier protein] <=> Acyl-[acyl-carrier protein]. Acyl-[acyl-carrier protein] + NADP+ <=> trans-2,3-Dehydroacyl-[acyl-carrier protein] + NADPH + H+ (R01404, EC 1.3.1.10). Catalysed by enoyl-[acyl-carrier protein] reductase I: BSY19_3983, BSY19_1201.
Hexadecanoyl-[acp] + Malonyl-[acyl-carrier protein] => 3-Oxostearoyl-[acp]. Hexadecanoyl-[acp] + Malonyl-[acyl-carrier protein] <=> 3-Oxostearoyl-[acp] + Acyl-carrier protein + CO2 (R07762, EC 2.3.1.179, 2.3.1.41). Catalysed by 3-oxoacyl-[acyl-carrier-protein] synthase I: fabB; 3-oxoacyl-[acyl-carrier-protein] synthase II: fabF, BSY19_245, BSY19_246.
3-Oxostearoyl-[acp] <=> (3R)-3-Hydroxyoctadecanoyl-[acyl-carrier protein]. 3-Oxostearoyl-[acp] + NADPH + H+ <=> (3R)-3-Hydroxyoctadecanoyl-[acyl-carrier protein] + NADP+ (R07763, EC 1.1.1.100). Catalysed by 3-oxoacyl-[acyl-carrier protein] reductase: BSY19_4551, BSY19_3828, BSY19_3037, BSY19_3901, fabG, BSY19_2580, BSY19_3421, BSY19_648, BSY19_247, BSY19_907.
(3R)-3-Hydroxyoctadecanoyl-[acyl-carrier protein] <=> (2E)-Octadecenoyl-[acp]. (3R)-3-Hydroxyoctadecanoyl-[acyl-carrier protein] <=> (2E)-Octadecenoyl-[acp] + H2O (R07764, EC 2.3.1.-, 4.2.1.-). Catalysed by 3-hydroxyacyl-[acyl-carrier-protein] dehydratase: fabZ, BSY19_244.
(2E)-Octadecenoyl-[acp] <=> Octadecanoyl-[acyl-carrier protein]. (2E)-Octadecenoyl-[acp] + NADH + H+ <=> Octadecanoyl-[acyl-carrier protein] + NAD+ (R07765, EC 1.3.1.9). Catalysed by enoyl-[acyl-carrier protein] reductase I: BSY19_3983, BSY19_1201.
trans-Dec-2-enoyl-[acp] <=> cis-Dec-3-enoyl-[acp] (R07639, EC 5.3.3.14). Catalysed by 3-hydroxyacyl-[acyl-carrier protein] dehydratase / trans-2-decenoyl-[acyl-carrier protein] isomerase: fabA.
Long-chain fatty acid => Long-chain acyl-CoA. ATP + Long-chain fatty acid + CoA <=> AMP + Diphosphate + Long-chain acyl-CoA (R00390, EC 6.2.1.3). Catalysed by long-chain-fatty-acid---CoA ligase: BSY19_3713, BSY19_91, BSY19_2080, BSY19_381.

[Other genes on the map]
acpP (BSY19_2506): acyl carrier protein [K02078]
acpP (BSY19_5277): acyl carrier protein [K02078]

This pathway is Fatty acid biosynthesis - Allobosea sp. RAC05.
KEGG pathway bos00061
Class: Metabolism > Lipid metabolism

[Modules complete in this genome]
beta-Oxidation, acyl-CoA synthesis (M00086)
Fatty acid biosynthesis, initiation (M00082)
Fatty acid biosynthesis, elongation (M00083)
